Metabolic pathways - Teleopsis dalmanni (Malaysian stalk-eyed fly) (part 6 of 10)
KEGG pathway tda01100
Organism: Teleopsis dalmanni (Malaysian stalk-eyed fly) (Eukaryotes > Animals > Insects > Diptera)
Derived from the reference map by orthology, which does not show that the pathway is active here.

## Further reactions
  D-Mannose 6-phosphate <=> 3-Deoxy-D-glycero-D-galacto-non-2-ulopyranosonate 9-phosphate. Phosphoenolpyruvate + D-Mannose 6-phosphate + H2O <=> 3-Deoxy-D-glycero-D-galacto-non-2-ulopyranosonate 9-phosphate + Orthophosphate (R11439, EC 2.5.1.132). Catalysed by sialic acid synthase: NANS.
  3-Deoxy-D-glycero-D-galacto-non-2-ulopyranosonate <=> CMP-3-deoxy-D-glycero-D-galacto-non-2-ulopyranosonate. CTP + 3-Deoxy-D-glycero-D-galacto-non-2-ulopyranosonate <=> Diphosphate + CMP-3-deoxy-D-glycero-D-galacto-non-2-ulopyranosonate (R11441, EC 2.7.7.92). Catalysed by N-acylneuraminate/3-deoxy-D-glycero-D-galacto-nononate cytidylyltransferase: Csas.
  UDP-glucuronate <=> UDP-D-xylose. UDP-glucuronate <=> UDP-D-xylose + CO2 (R01384, EC 4.1.1.35). Catalysed by UDP-glucuronate decarboxylase: Uxs (119672493).
  myo-Inositol <=> D-Glucuronate. myo-Inositol + Oxygen <=> D-Glucuronate + H2O (R01184, EC 1.13.99.1). Catalysed by inositol oxygenase: 119669613.
  N-Acetyl-D-glucosamine <=> N-Acetyl-D-glucosamine 6-phosphate. ATP + N-Acetyl-D-glucosamine <=> ADP + N-Acetyl-D-glucosamine 6-phosphate (R01201, EC 2.7.1.59). Catalysed by N-acetylglucosamine kinase: 119675707, 119681927.
  N-Acylsphingosine <=> Glucosylceramide. UDP-glucose + N-Acylsphingosine <=> UDP + Glucosylceramide (R01497, EC 2.4.1.80). Catalysed by ceramide glucosyltransferase: 119675230, 119680740.
  Betaine aldehyde <=> Betaine. Betaine aldehyde + NAD+ + H2O <=> Betaine + NADH + 2 H+ (R02565, EC 1.2.1.8). Catalysed by aldehyde dehydrogenase family 7 member A1: Aldh7A1, 119688834.
  Betaine aldehyde <=> Betaine. Betaine aldehyde + NADP+ + H2O <=> Betaine + NADPH + 2 H+ (R02566, EC 1.2.1.8). Catalysed by aldehyde dehydrogenase family 7 member A1: Aldh7A1, 119688834.
  Lactosylceramide <=> Globotriaosylceramide. UDP-D-galactose + Lactosylceramide <=> UDP + Globotriaosylceramide (R05960, EC 2.4.1.228). Catalysed by lactosylceramide 4-alpha-galactosyltransferase: 119678646, 119684569, 119685228, 119690031.
  Hexadecanoic acid <=> Palmitoyl-CoA. ATP + Hexadecanoic acid + CoA <=> AMP + Palmitoyl-CoA + Diphosphate (R01280, EC 6.2.1.3). Catalysed by long-chain-fatty-acid---CoA ligase: 119663411, 119663412, 119664170, 119664274, 119664295, 119668583, 119679097; long-chain-fatty-acid---CoA ligase: bgm (119687655), 119687893, 119688435.
  Ubiquinone + NADH + H+ => Ubiquinol + NAD+. Ubiquinone + NADH + H+ + 4 H+ <=> Ubiquinol + NAD+ + 4 H+ (R11945, EC 7.1.1.2). Catalysed by NADH-ubiquinone oxidoreductase chain 1: 119665298; NADH-ubiquinone oxidoreductase chain 2: 119688821; NADH-ubiquinone oxidoreductase chain 5: 119662529, 119664663, 119664759, 119664940, 119687679, 119688640; NADH dehydrogenase (ubiquinone) Fe-S protein 1: 119668913, 119668916; NADH dehydrogenase (ubiquinone) Fe-S protein 2: 119681075, ND-49L (119685314), 119689062; NADH dehydrogenase (ubiquinone) Fe-S protein 3: ND-30 (119671218), 119672054; NADH dehydrogenase (ubiquinone) Fe-S protein 7: 119670832, 119670835; NADH dehydrogenase (ubiquinone) Fe-S protein 8: ND-23 (119681485); NADH dehydrogenase (ubiquinone) flavoprotein 1: 119670860, 119671407, 119676716, ND-51 (119687900); NADH dehydrogenase (ubiquinone) flavoprotein 2: ND-24 (119671567).
  Ubiquinone + Succinate <=> Ubiquinol + Fumarate (R13223, EC 1.3.5.1). Catalysed by succinate dehydrogenase (ubiquinone) flavoprotein subunit: 119684508, 119685457, 119689179, 119689348; succinate dehydrogenase (ubiquinone) iron-sulfur subunit: 119678300, 119685736, 119685737.
  D-Ribose 5-phosphate <=> 5-Phospho-alpha-D-ribose 1-diphosphate. ATP + D-Ribose 5-phosphate <=> AMP + 5-Phospho-alpha-D-ribose 1-diphosphate (R01049, EC 2.7.6.1). Catalysed by ribose-phosphate pyrophosphokinase: Prps (119669086).
  (Glc)3 (GlcNAc)2 (Man)9 (PP-Dol)1 + Protein asparagine <=> Dolichyl diphosphate + (Glc)3 (GlcNAc)2 (Man)9 (Asn)1. Protein asparagine + G00008 <=> Dolichyl diphosphate + G00009 (R05976, EC 2.4.99.18). Catalysed by dolichyl-diphosphooligosaccharide---protein glycosyltransferase subunit 4: 119681048; dolichyl-diphosphooligosaccharide---protein glycosyltransferase: 119671584, 119671722, Stt3B (119678559); dolichyl-diphosphooligosaccharide---protein glycosyltransferase subunit 1 (ribophorin I): 119669777; dolichyl-diphosphooligosaccharide---protein glycosyltransferase subunit 2 (ribophorin II): 119678620, 119686426; dolichyl-diphosphooligosaccharide---protein glycosyltransferase subunit DAD1/OST2: Dad1 (119687157); dolichyl-diphosphooligosaccharide---protein glycosyltransferase subunit DDOST/WBP1: Ost48 (119670267).
  ADP + Orthophosphate <=> ATP + H2O. ATP + H2O <=> ADP + Orthophosphate (R00086, EC 3.6.1.15). Catalysed by nucleoside-triphosphatase: 119672532, 119672534.
  Malonyl-[acyl-carrier protein] + Hexadecanoyl-[acp] <=> 3-Oxostearoyl-[acp]. Hexadecanoyl-[acp] + Malonyl-[acyl-carrier protein] <=> 3-Oxostearoyl-[acp] + Acyl-carrier protein + CO2 (R07762, EC 2.3.1.179, 2.3.1.199). Catalysed by 3-oxoacyl-[acyl-carrier-protein] synthase II: 119680640, 119685468; elongation of very long chain fatty acids protein 6: Baldspot (119668706).
  3-Oxostearoyl-[acp] <=> (3R)-3-Hydroxyoctadecanoyl-[acyl-carrier protein]. 3-Oxostearoyl-[acp] + NADPH + H+ <=> (3R)-3-Hydroxyoctadecanoyl-[acyl-carrier protein] + NADP+ (R07763, EC 1.1.1.100). Catalysed by 3-oxoacyl-[acyl-carrier protein] reductase: 119664963.
  Tetradecanoyl-[acp] <=> Tetradecanoic acid. Tetradecanoyl-[acp] + H2O <=> Acyl-carrier protein + Tetradecanoic acid (R08159, EC 3.1.2.14). Catalysed by fatty acid synthase, animal type: FASN3, FASN1.
  Hexadecanoyl-[acp] <=> Hexadecanoic acid. Hexadecanoyl-[acp] + H2O <=> Acyl-carrier protein + Hexadecanoic acid (R01706, EC 2.3.1.85). Catalysed by fatty acid synthase, animal type: FASN3, FASN1.
  Hexadecanoic acid <=> Palmitoyl-CoA. Palmitoyl-CoA + H2O <=> CoA + Hexadecanoic acid (R01274, EC 3.1.2.22). Catalysed by palmitoyl-protein thioesterase: 119670240, 119670243, Ppt2 (119689003).
  Palmitoyl-CoA + Retinol <=> CoA + Retinyl palmitate (R02367, EC 2.3.1.76). Catalysed by diacylglycerol O-acyltransferase 1: mdy.
  Retinol <=> Retinal. Retinol + NAD+ <=> Retinal + NADH + H+ (R02124, EC 1.1.1.1, 1.1.1.105). Catalysed by alcohol dehydrogenase: 119671191; S-(hydroxymethyl)glutathione dehydrogenase / alcohol dehydrogenase: 119678579, 119680637, 119680766, 119680844, 119683933, 119685732; all-trans-retinol dehydrogenase (NAD+): 119662016, 119662764, 119667266, Ldsdh1 (119670696), 119689072.
  Links Retinol and Retinyl ester. Acyl-CoA + Retinol <=> CoA + Retinyl ester (R02366, EC 2.3.1.76). Catalysed by diacylglycerol O-acyltransferase 1: mdy.
  11-cis-Retinol <=> 11-cis-Retinyl palmitate. Palmitoyl-CoA + 11-cis-Retinol <=> CoA + 11-cis-Retinyl palmitate (R08381, EC 2.3.1.76). Catalysed by diacylglycerol O-acyltransferase 1: mdy.
  Retinol <=> Retinal. Retinol + NADP+ <=> Retinal + NADPH + H+ (R08379, EC 1.1.1.300, 1.1.1.-). Catalysed by dehydrogenase/reductase SDR family member 4: 119668303, Dhrs4 (119669356).
  CoA <=> Acyl-carrier protein. CoA + Apo-[acyl-carrier protein] <=> Adenosine 3',5'-bisphosphate + Acyl-carrier protein (R01625, EC 2.7.8.-). Catalysed by 4'-phosphopantetheinyl transferase: 119672212.
  Malonyl-CoA <=> Very-long-chain 3-oxoacyl-CoA. Very-long-chain acyl-CoA + Malonyl-CoA <=> Very-long-chain 3-oxoacyl-CoA + CO2 + CoA (R10825, EC 2.3.1.199). Catalysed by elongation of very long chain fatty acids protein 6: Baldspot; elongation of very long chain fatty acids protein 4: 119670096, 119670216; elongation of very long chain fatty acids protein 7: 119680101, 119682450, 119686071.
  Acetoacetyl-CoA <=> Acetoacetate. Succinyl-CoA + Acetoacetate <=> Succinate + Acetoacetyl-CoA (R00410, EC 2.8.3.5). Catalysed by 3-oxoacid CoA-transferase: SCOT (119667258).
  Cholesterol <=> 7-Dehydrocholesterol. Cholesterol + Oxygen + NADH + H+ <=> 7-Dehydrocholesterol + NAD+ + 2 H2O (R11007, EC 1.14.19.21). Catalysed by cholesterol 7-desaturase: nvd (119677549).
  Cholesterol <=> 7-Dehydrocholesterol. Cholesterol + Oxygen + NADPH + H+ <=> 7-Dehydrocholesterol + NADP+ + 2 H2O (R11008, EC 1.14.19.21). Catalysed by cholesterol 7-desaturase: nvd.
  Carnosine <=> beta-Alanyl-N(pi)-methyl-L-histidine. S-Adenosyl-L-methionine + Carnosine <=> S-Adenosyl-L-homocysteine + beta-Alanyl-N(pi)-methyl-L-histidine (R02144, EC 2.1.1.22). Catalysed by carnosine N-methyltransferase: 119668825, 119668839.
  beta-Alanine <=> Carnosine. Carnosine + H2O <=> beta-Alanine + L-Histidine (R01166, EC 3.4.13.18). Catalysed by cytosolic nonspecific dipeptidase: 119679077, 119679918.
  3-Oxopropanoate <=> beta-Alanine. beta-Alanine + 2-Oxoglutarate <=> 3-Oxopropanoate + L-Glutamate (R00908, EC 2.6.1.19). Catalysed by 4-aminobutyrate aminotransferase / (S)-3-amino-2-methylpropionate transaminase: Gabat.
  Methylmalonate <=> (R)-Methylmalonyl-CoA. Methylmalonate + CoA + ATP <=> (R)-Methylmalonyl-CoA + AMP + Diphosphate (R03383, EC 6.2.1.-). Catalysed by malonyl-CoA/methylmalonyl-CoA synthetase: Acsf3 (119688022).
  Propanoyl-CoA <=> 2-Methylacetoacetyl-CoA. Propanoyl-CoA + Acetyl-CoA <=> CoA + 2-Methylacetoacetyl-CoA (R00927, EC 2.3.1.16). Catalysed by acetyl-CoA acyltransferase 2: yip2; acetyl-CoA acyltransferase: 119679380, Mtpbeta.
  Propanoyl-CoA <=> Enzyme N6-(S-propyldihydrolipoyl)lysine. Propanoyl-CoA + Enzyme N6-(dihydrolipoyl)lysine <=> CoA + Enzyme N6-(S-propyldihydrolipoyl)lysine (R10998, EC 2.3.1.168). Catalysed by 2-oxoisovalerate dehydrogenase E2 component (dihydrolipoyl transacylase): 119667122, Dbct.
  L-Glutamate <=> L-Glutamine. L-Glutamine + H2O <=> L-Glutamate + Ammonia (R00256, EC 3.5.1.2, 6.3.5.5). Catalysed by glutaminase: GLS (119683665); carbamoyl-phosphate synthase / aspartate carbamoyltransferase / dihydroorotase: rudimentary.
  2-Oxoglutaramate <=> 2-Oxoglutarate. 2-Oxoglutaramate + H2O <=> 2-Oxoglutarate + Ammonia (R00269, EC 3.5.1.3). Catalysed by omega-amidase: 119679800.
  2-Oxoglutarate <=> L-Glutamate. 2 L-Glutamate + NAD+ <=> L-Glutamine + 2-Oxoglutarate + NADH + H+ (R00093, EC 1.4.1.14). Catalysed by glutamate synthase (NADH): 119668579.
  L-Glutamate <=> (S)-1-Pyrroline-5-carboxylate. (S)-1-Pyrroline-5-carboxylate + NAD+ + 2 H2O <=> L-Glutamate + NADH + H+ (R00707, EC 1.2.1.88). Catalysed by 1-pyrroline-5-carboxylate dehydrogenase: 119666522, 119668142, 119668658, 119669585, 119672476, 119680776.
  2-Oxoglutarate <=> L-Glutamate. L-Glutamate + NAD+ + H2O <=> 2-Oxoglutarate + Ammonia + NADH + H+ (R00243, EC 1.4.1.3). Catalysed by glutamate dehydrogenase (NAD(P)+): 119662189, 119683518, 119683519, 119683544, 119688832.
  Glycine + 2-Oxoglutarate <=> Glyoxylate + L-Glutamate. Glycine + H2O + Oxygen <=> Glyoxylate + Ammonia + Hydrogen peroxide (R00366, EC 1.4.3.3). Catalysed by D-amino-acid oxidase: Daao2 (119681776).
  Glyoxylate <=> Glycolate. Glycolate + NADP+ <=> Glyoxylate + NADPH + H+ (R00465, EC 1.1.1.79). Catalysed by glyoxylate/hydroxypyruvate reductase: 119684467.
  (4R)-4-Hydroxy-2-oxoglutarate <=> L-erythro-4-Hydroxyglutamate. L-erythro-4-Hydroxyglutamate + 2-Oxoglutarate <=> (4R)-4-Hydroxy-2-oxoglutarate + L-Glutamate (R05052, EC 2.6.1.1). Catalysed by aspartate aminotransferase, cytoplasmic: 119667779, 119668083, 119671938, 119672937; aspartate aminotransferase, mitochondrial: Got2.
  L-erythro-4-Hydroxyglutamate <=> L-1-Pyrroline-3-hydroxy-5-carboxylate. L-1-Pyrroline-3-hydroxy-5-carboxylate + NAD+ + 2 H2O <=> L-erythro-4-Hydroxyglutamate + NADH + H+ (R04444, EC 1.2.1.88). Catalysed by 1-pyrroline-5-carboxylate dehydrogenase: 119666522, 119668142, 119668658, 119669585, 119672476, 119680776.
  L-erythro-4-Hydroxyglutamate <=> L-1-Pyrroline-3-hydroxy-5-carboxylate. L-1-Pyrroline-3-hydroxy-5-carboxylate + NADP+ + 2 H2O <=> L-erythro-4-Hydroxyglutamate + NADPH + H+ (R04445, EC 1.2.1.88). Catalysed by 1-pyrroline-5-carboxylate dehydrogenase: 119666522, 119668142, 119668658, 119669585, 119672476, 119680776.
  L-erythro-4-Hydroxyglutamate <=> L-4-Hydroxyglutamate semialdehyde. L-erythro-4-Hydroxyglutamate + NADH + H+ <=> L-4-Hydroxyglutamate semialdehyde + NAD+ + H2O (R05051, EC 1.2.1.88). Catalysed by 1-pyrroline-5-carboxylate dehydrogenase: 119666522, 119668142, 119668658, 119669585, 119672476, 119680776.
  L-Serine + Glyoxylate <=> Glycine + Hydroxypyruvate. L-Serine + Pyruvate <=> Hydroxypyruvate + L-Alanine (R00585, EC 2.6.1.51). Catalysed by alanine-glyoxylate transaminase / serine-glyoxylate transaminase / serine-pyruvate transaminase: Agxt.
  Pyridoxine <=> Pyridoxine phosphate. ATP + Pyridoxine <=> ADP + Pyridoxine phosphate (R01909, EC 2.7.1.35). Catalysed by pyridoxine kinase: 119668364, 119672948.
  Pyridoxine <=> Pyridoxine phosphate. Pyridoxine + Orthophosphate <=> Pyridoxine phosphate + H2O (R01911, EC 3.1.3.74). Catalysed by pyridoxal phosphate phosphatase PHOSPHO2: 119669109, 119669241.
  Hydroxypyruvate <=> 2-Hydroxy-3-oxopropanoate (R01394, EC 5.3.1.22). Catalysed by hydroxypyruvate isomerase: 119677444, 119680655.
  Glycine <=> L-2-Amino-3-oxobutanoic acid. Acetyl-CoA + Glycine <=> CoA + L-2-Amino-3-oxobutanoic acid (R00371, EC 2.3.1.29). Catalysed by glycine C-acetyltransferase: 119664916, 119684433, 119685009.
  Glycine <=> L-Threonine. L-Threonine <=> Glycine + Acetaldehyde (R00751, EC 4.1.2.48). Catalysed by threonine aldolase: 119680372, 119680373, 119686223.
  L-Threonine <=> L-2-Amino-3-oxobutanoic acid. L-Threonine + NAD+ <=> L-2-Amino-3-oxobutanoic acid + NADH + H+ (R01465, EC 1.1.1.103). Catalysed by threonine 3-dehydrogenase: Tdh (119672681).
  D-Aspartate <=> Oxaloacetate. D-Aspartate + H2O + Oxygen <=> Oxaloacetate + Ammonia + Hydrogen peroxide (R00359, EC 1.4.3.1). Catalysed by D-aspartate oxidase: 119685871, 119685875.
  Acetate <=> Acetyl adenylate. ATP + Acetate <=> Diphosphate + Acetyl adenylate (R00316, EC 6.2.1.1). Catalysed by acetyl-CoA synthetase: AcCoAS.
  Acetyl adenylate <=> Acetyl-CoA. Acetyl adenylate + CoA <=> AMP + Acetyl-CoA (R00236, EC 6.2.1.1). Catalysed by acetyl-CoA synthetase: AcCoAS.
  Acetaldehyde <=> Acetate. Acetaldehyde + NAD+ + H2O <=> Acetate + NADH + H+ (R00710, EC 1.2.1.3). Catalysed by aldehyde dehydrogenase (NAD+): 119676470, 119681506, 119682048, 119685398, 119685399; aldehyde dehydrogenase family 7 member A1: Aldh7A1, 119688834.
  Acetaldehyde <=> Acetate. Acetaldehyde + NADP+ + H2O <=> Acetate + NADPH + H+ (R00711, EC 1.2.1.5). Catalysed by aldehyde dehydrogenase (NAD(P)+): Aldh-III.
  Acetyl phosphate <=> Acetate. Acetyl phosphate + H2O <=> Acetate + Orthophosphate (R00317, EC 3.6.1.7). Catalysed by acylphosphatase: 119662069, 119673120, 119680081, 119681565, 119682014, 119682015, 119682742, 119683216, 119683800, 119685094.
  Pyruvate <=> Acetyl-CoA. Pyruvate + CoA + NAD+ <=> Acetyl-CoA + CO2 + NADH + H+ (R00209, EC 1.2.1.104). Catalysed by pyruvate dehydrogenase E1 component subunit alpha: 119670033, 119670034; pyruvate dehydrogenase E1 component subunit beta: Pdhb (119677617), 119678146; dihydrolipoyl dehydrogenase: 119668171, 119668234; pyruvate dehydrogenase E2 component (dihydrolipoyllysine-residue acetyltransferase): muc (119662790).
  Pyruvate <=> (S)-Lactate. (S)-Lactate + NAD+ <=> Pyruvate + NADH + H+ (R00703, EC 1.1.1.27). Catalysed by L-lactate dehydrogenase: 119671393, 119671805.
  Pyruvate <=> L-Cysteine. L-Cysteine + H2O <=> Hydrogen sulfide + Pyruvate + Ammonia (R00782, EC 4.4.1.1, 4.4.1.13). Catalysed by kynurenine---oxoglutarate transaminase / cysteine-S-conjugate beta-lyase / glutamine---phenylpyruvate transaminase: Kyat; cystathionine gamma-lyase: Cth.
  L-Cystine <=> Thiocysteine. L-Cystine + H2O <=> Pyruvate + Ammonia + Thiocysteine (R02408, EC 4.4.1.1, 4.4.1.13). Catalysed by kynurenine---oxoglutarate transaminase / cysteine-S-conjugate beta-lyase / glutamine---phenylpyruvate transaminase: Kyat; cystathionine gamma-lyase: Cth.
  L-Cysteate <=> 3-Sulfopyruvate. L-Cysteate + 2-Oxoglutarate <=> 3-Sulfopyruvate + L-Glutamate (R02433, EC 2.6.1.1). Catalysed by aspartate aminotransferase, cytoplasmic: 119667779, 119668083, 119671938, 119672937; aspartate aminotransferase, mitochondrial: Got2.
  Pyruvate <=> Mercaptopyruvate. Mercaptopyruvate + Thioredoxin <=> Hydrogen sulfide + Pyruvate + Thioredoxin disulfide (R03105, EC 2.8.1.2). Catalysed by thiosulfate/3-mercaptopyruvate sulfurtransferase: 119668252, 119669338, 119671875, 119677634, 119682905.
  3-Sulfinylpyruvate <=> 3-Sulfino-L-alanine. 3-Sulfino-L-alanine + 2-Oxoglutarate <=> 3-Sulfinylpyruvate + L-Glutamate (R02619, EC 2.6.1.1). Catalysed by aspartate aminotransferase, cytoplasmic: 119667779, 119668083, 119671938, 119672937; aspartate aminotransferase, mitochondrial: Got2.
  3-Sulfino-L-alanine <=> L-Cysteine. L-Cysteine + Oxygen <=> 3-Sulfino-L-alanine (R00893, EC 1.13.11.20). Catalysed by cysteine dioxygenase: 119678719.
  L-Cysteine + [Enzyme]-cysteine <=> [Enzyme]-S-sulfanylcysteine. [Enzyme]-cysteine + L-Cysteine <=> [Enzyme]-S-sulfanylcysteine + L-Alanine (R07460, EC 2.8.1.7). Catalysed by cysteine desulfurase: Nfs1 (119689320).
  3-Sulfino-L-alanine <=> Hypotaurine. 3-Sulfino-L-alanine <=> Hypotaurine + CO2 (R02466, EC 4.1.1.15, 4.1.1.29). Catalysed by glutamate decarboxylase: Gad1; sulfinoalanine decarboxylase / aspartate 1-decarboxylase: 119668855, 119669449, 119684734, black.
  Taurine <=> L-Cysteate. L-Cysteate <=> Taurine + CO2 (R01682, EC 4.1.1.15, 4.1.1.29). Catalysed by glutamate decarboxylase: Gad1; sulfinoalanine decarboxylase / aspartate 1-decarboxylase: 119668855, 119669449, 119684734, black.
  Mercaptopyruvate <=> L-Cysteine. L-Cysteine + 2-Oxoglutarate <=> Mercaptopyruvate + Glutamate (R00896, EC 2.6.1.1). Catalysed by aspartate aminotransferase, cytoplasmic: 119667779, 119668083, 119671938, 119672937; aspartate aminotransferase, mitochondrial: Got2.
  Phosphoenolpyruvate <=> Pyruvate. Nucleoside triphosphate + Pyruvate <=> NDP + Phosphoenolpyruvate (R02320, EC 2.7.1.40). Catalysed by pyruvate kinase: 119668042, 119668840, 119672992, 119677705, 119681660.
  2-Oxoglutarate <=> Succinyl-CoA. 2-Oxoglutarate + CoA + NAD+ <=> Succinyl-CoA + CO2 + NADH + H+ (R08549, EC 1.2.1.105). Catalysed by 2-oxoglutarate dehydrogenase E1 component: Nc73EF, 119687031; dihydrolipoyl dehydrogenase: 119668171, 119668234; 2-oxoglutarate dehydrogenase E2 component (dihydrolipoamide succinyltransferase): 119680208.
  D-Glutamate <=> D-Glutamine. D-Glutamine + H2O <=> D-Glutamate + Ammonia (R01579, EC 3.5.1.2). Catalysed by glutaminase: GLS.
  2-Methylpropanoyl-CoA <=> 2-Methylprop-2-enoyl-CoA. 2-Methylpropanoyl-CoA + Acceptor <=> 2-Methylprop-2-enoyl-CoA + Reduced acceptor (R02661, EC 1.3.8.1, 1.3.8.5, 1.3.8.7). Catalysed by butyryl-CoA dehydrogenase: 119663168, 119664942, 119665022, 119677253, 119682762, 119685838, 119690049; acyl-CoA dehydrogenase: 119670846, Mcad; short-chain 2-methylacyl-CoA dehydrogenase: 119669255, 119669866, 119670213, 119670214.
  2-Methylprop-2-enoyl-CoA <=> (S)-3-Hydroxyisobutyryl-CoA. 2-Methylprop-2-enoyl-CoA + H2O <=> (S)-3-Hydroxyisobutyryl-CoA (R04224, EC 4.2.1.17). Catalysed by enoyl-CoA hydratase: 119667479, 119683601, 119684321; enoyl-CoA hydratase / long-chain 3-hydroxyacyl-CoA dehydrogenase: Mtpalpha.
  (S)-3-Hydroxyisobutyryl-CoA <=> (S)-3-Hydroxyisobutyrate. (S)-3-Hydroxyisobutyryl-CoA + H2O <=> CoA + (S)-3-Hydroxyisobutyrate (R05064, EC 3.1.2.4). Catalysed by 3-hydroxyisobutyryl-CoA hydrolase: 119676134, Hibch.
  (S)-3-Hydroxyisobutyrate <=> (S)-Methylmalonate semialdehyde. (S)-3-Hydroxyisobutyrate + NAD+ <=> (S)-Methylmalonate semialdehyde + NADH + H+ (R05066, EC 1.1.1.31). Catalysed by 3-hydroxyisobutyrate/3-hydroxypropionate dehydrogenase: 119662924, 119682817, 119683689.
  (S)-Methylmalonate semialdehyde <=> Propanoyl-CoA. (S)-Methylmalonate semialdehyde + CoA + NAD+ <=> Propanoyl-CoA + CO2 + NADH + H+ (R00935, EC 1.2.1.27). Catalysed by malonate-semialdehyde dehydrogenase (acetylating) / methylmalonate-semialdehyde dehydrogenase: 119669738.
  (S)-Methylmalonate semialdehyde <=> Methylmalonate. (S)-Methylmalonate semialdehyde + NAD+ + H2O <=> Methylmalonate + NADH + H+ (R03869, EC 1.2.1.3). Catalysed by aldehyde dehydrogenase (NAD+): 119676470, 119681506, 119682048, 119685398, 119685399; aldehyde dehydrogenase family 7 member A1: Aldh7A1, 119688834.
  (S)-Methylmalonate semialdehyde <=> L-3-Aminoisobutanoate. L-3-Aminoisobutanoate + 2-Oxoglutarate <=> (S)-Methylmalonate semialdehyde + L-Glutamate (R04188, EC 2.6.1.22). Catalysed by 4-aminobutyrate aminotransferase / (S)-3-amino-2-methylpropionate transaminase: Gabat.
  2-Methylpropanoyl-CoA <=> [Dihydrolipoyllysine-residue (2-methylpropanoyl)transferase] S-(2-methylpropanoyl)dihydrolipoyllysine. 2-Methylpropanoyl-CoA + Enzyme N6-(dihydrolipoyl)lysine <=> CoA + [Dihydrolipoyllysine-residue (2-methylpropanoyl)transferase] S-(2-methylpropanoyl)dihydrolipoyllysine (R02662, EC 2.3.1.168). Catalysed by 2-oxoisovalerate dehydrogenase E2 component (dihydrolipoyl transacylase): 119667122, Dbct.
  (9Z,12Z,15Z)-Octadecatrienoic acid <=> Phosphatidylcholine. Phosphatidylcholine + H2O <=> 1-Acyl-sn-glycero-3-phosphocholine + (9Z,12Z,15Z)-Octadecatrienoic acid (R07859, EC 3.1.1.4). Catalysed by secretory phospholipase A2: 119667001, 119670127, GXIVsPLA2 (119672730), sPLA2 (119679910), 119680009; calcium-independent phospholipase A2: 119664171, iPLA2-VIA (119668293).
  Phosphatidylcholine <=> Phosphatidate. Phosphatidylcholine + H2O <=> Phosphatidate + Choline (R01310, EC 3.1.4.4). Catalysed by phospholipase D1/2: Pld (119677760).
  Phosphatidylcholine <=> Phosphatidylserine. Phosphatidylcholine + L-Serine <=> Phosphatidylserine + Choline (R07377). Catalysed by phosphatidylserine synthase 1: l(3)77CDf (119668242).
  Phenylpyruvate <=> 2-Hydroxyphenylacetate. Phenylpyruvate + Oxygen <=> 2-Hydroxyphenylacetate + CO2 (R01372, EC 1.13.11.27). Catalysed by 4-hydroxyphenylpyruvate dioxygenase: 119668479.
  Phenylacetic acid <=> Phenylacetaldehyde. Phenylacetaldehyde + NAD+ + H2O <=> Phenylacetic acid + NADH + H+ (R02536, EC 1.2.1.5). Catalysed by aldehyde dehydrogenase (NAD(P)+): Aldh-III.
  Phenylacetic acid <=> Phenylacetaldehyde. Phenylacetaldehyde + NADP+ + H2O <=> Phenylacetic acid + NADPH + H+ (R02537, EC 1.2.1.5). Catalysed by aldehyde dehydrogenase (NAD(P)+): Aldh-III.
  3-Fumarylpyruvate <=> Fumarate + Pyruvate. 3-Fumarylpyruvate + H2O <=> Fumarate + Pyruvate (R01085, EC 3.7.1.5). Catalysed by acylpyruvate hydrolase: 119677798.
  L-Phenylalanine <=> Phenethylamine. L-Phenylalanine <=> Phenethylamine + CO2 (R00699, EC 4.1.1.28). Catalysed by aromatic-L-amino-acid/L-tryptophan decarboxylase: 119688029.
  L-Phenylalanine <=> L-Tyrosine. Tetrahydrobiopterin + L-Phenylalanine + Oxygen <=> Dihydrobiopterin + L-Tyrosine + H2O (R01795, EC 1.14.16.1). Catalysed by phenylalanine-4-hydroxylase: 119690170.
  L-Tyrosine + 3,4-Dihydroxy-L-phenylalanine <=> Dopaquinone. 3,4-Dihydroxy-L-phenylalanine + L-Tyrosine + Oxygen <=> Dopaquinone + 3,4-Dihydroxy-L-phenylalanine + H2O (R02078, EC 1.14.18.1). Catalysed by tyrosinase: 119674737, 119681538, 119683236.
  4-Hydroxyphenylacetaldehyde <=> 4-Hydroxyphenylacetate. 4-Hydroxyphenylacetaldehyde + NAD+ + H2O <=> 4-Hydroxyphenylacetate + NADH + H+ (R02695, EC 1.2.1.5). Catalysed by aldehyde dehydrogenase (NAD(P)+): Aldh-III.
  4-Hydroxyphenylacetaldehyde <=> 4-Hydroxyphenylacetate. 4-Hydroxyphenylacetaldehyde + NADP+ + H2O <=> 4-Hydroxyphenylacetate + NADPH + H+ (R02697, EC 1.2.1.5). Catalysed by aldehyde dehydrogenase (NAD(P)+): Aldh-III.
  Caffeate <=> Caffeoyl-CoA. ATP + Caffeate + CoA <=> AMP + Diphosphate + Caffeoyl-CoA (R01943, EC 6.2.1.12). Catalysed by 4-coumarate--CoA ligase: pdgy.
  Ferulate <=> Feruloyl-CoA. ATP + Ferulate + CoA <=> AMP + Diphosphate + Feruloyl-CoA (R02194, EC 6.2.1.12). Catalysed by 4-coumarate--CoA ligase: pdgy.
  Sinapate <=> Sinapoyl-CoA. ATP + Sinapate + CoA <=> AMP + Diphosphate + Sinapoyl-CoA (R02221, EC 6.2.1.12). Catalysed by 4-coumarate--CoA ligase: pdgy.
  5-Hydroxyferulic acid <=> 5-Hydroxyferuloyl-CoA. 5-Hydroxyferulic acid + CoA + ATP <=> 5-Hydroxyferuloyl-CoA + AMP + Diphosphate (R06583, EC 6.2.1.12). Catalysed by 4-coumarate--CoA ligase: pdgy.
  4-Coumaryl alcohol <=> p-Hydroxyphenyl lignin (R04007, EC 1.11.1.7). Catalysed by peroxiredoxin 6: Prx6a (119687142).
  Coniferyl alcohol <=> Guaiacyl lignin (R02596, EC 1.11.1.7). Catalysed by peroxiredoxin 6: Prx6a.
  Sinapyl alcohol <=> Syringyl lignin (R03919, EC 1.11.1.7). Catalysed by peroxiredoxin 6: Prx6a.
  2,3-Bisphospho-D-glycerate <=> 2-Phospho-D-glycerate. 2,3-Bisphospho-D-glycerate + H2O <=> 2-Phospho-D-glycerate + Orthophosphate (R09532, EC 3.1.3.80). Catalysed by multiple inositol-polyphosphate phosphatase / 2,3-bisphosphoglycerate 3-phosphatase: 119663119, 119666841, Mipp2 (119670348), Mipp1 (119672839).
  D-Ribulose 5-phosphate <=> D-Ribulose. ATP + D-Ribulose <=> ADP + D-Ribulose 5-phosphate (R01526, EC 2.7.1.47). Catalysed by D-ribulokinase: 119668294.
  GMP <=> GDP. GDP + H2O <=> GMP + Orthophosphate (R00328, EC 3.6.1.6). Catalysed by ectonucleoside triphosphate diphosphohydrolase 5/6: NTPase (119688080); soluble calcium-activated nucleotidase 1: 119676176.
  Guanosine 3'-diphosphate 5'-triphosphate <=> Guanosine 3',5'-bis(diphosphate). Guanosine 3'-diphosphate 5'-triphosphate + H2O <=> Guanosine 3',5'-bis(diphosphate) + Orthophosphate (R03409, EC 3.6.1.11). Catalysed by exopolyphosphatase: pn (119670115).
  Guanosine 3',5'-bis(diphosphate) <=> GDP. Guanosine 3',5'-bis(diphosphate) + H2O <=> GDP + Diphosphate (R00336, EC 3.1.7.2). Catalysed by guanosine-3',5'-bis(diphosphate) 3'-pyrophosphohydrolase: Mesh1 (119680732).
  GDP <=> GTP. GTP + Pyruvate <=> GDP + Phosphoenolpyruvate (R00430, EC 2.7.1.40). Catalysed by pyruvate kinase: 119668042, 119668840, 119672992, 119677705, 119681660.
  GTP <=> 3',5'-Cyclic GMP. GTP <=> 3',5'-Cyclic GMP + Diphosphate (R00434, EC 4.6.1.1, 4.6.1.2). Catalysed by adenylate cyclase: ACXD (119666096); guanylate cyclase, other: 119673528, 119675494, 119680418, Gyc88E (119686261), Gyc32E (119688318); adenylate cyclase 1: rut (119671131); adenylate cyclase 2: Adcy2 (119668078); adenylate cyclase 3: Ac3 (119661887); adenylate cyclase 8: 119663367, 119679124; adenylate cyclase 9: 119667110, Ac13E (119671505); guanylate cyclase soluble subunit alpha: 119679530, 119683111; guanylate cyclase soluble subunit beta: 119676653; guanylate cyclase 2F: 119675793, 119675814; atrial natriuretic peptide receptor 1: 119681319, 119681401, 119684577.
  3',5'-Cyclic GMP <=> GMP. 3',5'-Cyclic GMP + H2O <=> GMP (R01234, EC 3.1.4.17, 3.1.4.35). Catalysed by dual 3',5'-cyclic-AMP and -GMP phosphodiesterase 11: Pde11 (119689341); calcium/calmodulin-dependent 3',5'-cyclic nucleotide phosphodiesterase: Pde1c (119688264); retinal rod rhodopsin-sensitive cGMP 3',5'-cyclic phosphodiesterase subunit delta: PrBP (119688034); high affinity cGMP-specific 3',5'-cyclic phosphodiesterase 9: 119668811; cGMP-specific 3',5'-cyclic phosphodiesterase, invertebrate: 119681230.
  Xanthosine 5'-phosphate <=> Xanthosine. Xanthosine 5'-phosphate + H2O <=> Xanthosine + Orthophosphate (R02719, EC 3.1.3.5). Catalysed by 5'-nucleotidase: 119666897, Nt5b, 119674235, 119674237; 5'-nucleotidase: 119679224.
  Xanthosine <=> Xanthine. Xanthosine + Orthophosphate <=> Xanthine + alpha-D-Ribose 1-phosphate (R02297, EC 2.4.2.1). Catalysed by purine-nucleoside phosphorylase: 119669936, 119669995, 119673445, 119687381, 119689121, 119689125.
  1,7-Dimethylxanthine <=> 1,7-Dimethyluric acid. 1,7-Dimethylxanthine + Oxygen + H2O <=> 1,7-Dimethyluric acid + Hydrogen peroxide (R07977, EC 1.17.3.2). Catalysed by xanthine dehydrogenase/oxidase: 119663668, 119663790, 119663954, 119664127, 119664128, 119676847, 119678388, 119678389, 119678391, 119678392, 119685360, 119685361.
  dGTP <=> dGMP. dGTP + H2O <=> dGMP + Diphosphate (R01855, EC 3.6.1.-). Catalysed by XTP/dITP diphosphohydrolase: 119689020.
  Deoxyguanosine <=> dGMP. ATP + Deoxyguanosine <=> ADP + dGMP (R01967, EC 2.7.1.145). Catalysed by deoxynucleoside kinase: 119680404, 119681378.
  Deoxyguanosine <=> dGMP. dGMP + H2O <=> Deoxyguanosine + Orthophosphate (R01968, EC 3.1.3.5). Catalysed by 5'-nucleotidase: 119666897, Nt5b, 119674235, 119674237; 5'-nucleotidase: 119679224.
  Deoxyguanosine <=> Guanine. Deoxyguanosine + Orthophosphate <=> Guanine + 2-Deoxy-D-ribose 1-phosphate (R01969, EC 2.4.2.1). Catalysed by purine-nucleoside phosphorylase: 119669936, 119669995, 119673445, 119687381, 119689121, 119689125.
  Dihydrofolate <=> Folate. Dihydrofolate + NAD+ <=> Folate + NADH + H+ (R02235, EC 1.5.1.3). Catalysed by dihydrofolate reductase: Dhfr.
  Folate <=> Tetrahydrofolate. Tetrahydrofolate + 2 NAD+ <=> Folate + 2 NADH + 2 H+ (R00937, EC 1.5.1.3). Catalysed by dihydrofolate reductase: Dhfr.
  Tetrahydrofolate <=> 10-Formyltetrahydrofolate. 10-Formyltetrahydrofolate + NADP+ + H2O <=> Tetrahydrofolate + CO2 + NADPH + H+ (R00941, EC 1.5.1.6). Catalysed by formyltetrahydrofolate dehydrogenase: 119689280.
  Folinic acid <=> 5,10-Methenyltetrahydrofolate. ATP + Folinic acid + H+ <=> ADP + Orthophosphate + 5,10-Methenyltetrahydrofolate (R02301, EC 6.3.3.2). Catalysed by 5-formyltetrahydrofolate cyclo-ligase: 119682087, Mthfs (119683436).
  Tetrahydrofolate <=> 10-Formyltetrahydrofolate. L-Methionyl-tRNA + 10-Formyltetrahydrofolate <=> Tetrahydrofolate + N-Formylmethionyl-tRNA (R03940, EC 2.1.2.9). Catalysed by methionyl-tRNA formyltransferase: 119676440.
